A KEGG organism pathway
Organism: Yersinia hibernica LC20 (Prokaryotes > Bacteria > Enterobacteria > Yersinia)
Projected from a reference pathway through KEGG orthologs, so not all of it need apply to this organism.
Only part of this genome's gene assignments is listed here.

Genes
  pnp (LC20_04734): polyribonucleotide nucleotidyltransferase [K00962; EC 2.7.7.8]
  LC20_07600: crossover junction endodeoxyribonuclease RuvC [K01159; EC 3.1.21.10]
  LC20_00529: replicative DNA helicase DnaB [K02314; EC 5.6.2.3]
  LC20_01731: helicase [K02314; EC 5.6.2.3]
  LC20_02254: replicative DNA helicase [K02314; EC 5.6.2.3]
  LC20_00817: DNA primase [K02316; EC 2.7.7.101]
  LC20_05250: DNA polymerase I [K02335; EC 2.7.7.7]
  LC20_06900: DNA polymerase III subunit alpha [K02337; EC 2.7.7.7]
  LC20_00002: DNA polymerase III subunit beta [K02338; EC 2.7.7.7]
  LC20_04681: DNA polymerase III subunit chi [K02339; EC 2.7.7.7]
  LC20_01610: DNA polymerase III subunit delta [K02340; EC 2.7.7.7]
  holB (LC20_03340): DNA polymerase III subunit delta' [K02341; EC 2.7.7.7]
  LC20_04245: DNA polymerase III subunit epsilon [K02342; EC 2.7.7.7]
  LC20_01448: DNA polymerase III subunit gamma/tau [K02343; EC 2.7.7.7]
  LC20_04613: DNA polymerase III subunit psi [K02344; EC 2.7.7.7]
  LC20_02256: hypothetical protein [K02345; EC 2.7.7.7]
  LC20_03135: DNA polymerase III subunit theta [K02345; EC 2.7.7.7]
  LC20_08785: primosomal replication protein N [K02686]
  LC20_02528: DNA topoisomerase III [K03169; EC 5.6.2.1]
  LC20_02446: Holliday junction branch migration DNA helicase RuvB [K03551; EC 5.6.2.4]
  recA (LC20_04284): recombination protein RecA [K03553]
  recD (LC20_01111): exodeoxyribonuclease V subunit alpha [K03581; EC 3.1.11.5]
  LC20_06870: exodeoxyribonuclease V subunit beta [K03582; EC 3.1.11.5]
  LC20_01107: exodeoxyribonuclease V subunit gamma [K03583; EC 3.1.11.5]
  LC20_05037: DNA helicase RecQ [K03654; EC 5.6.2.4]
  LC20_05228: DNA helicase RecG [K03655; EC 5.6.2.4]
  LC20_05047: DNA helicase II [K03657; EC 5.6.2.4]
  LC20_05147: primosomal protein N' [K04066; EC 5.6.2.4]

The pathway described above: Homologous recombination - Yersinia hibernica LC20
KEGG pathway yel03440
Class: Genetic Information Processing > Replication and repair
